Path2Models BMID000000141753: Purine metabolism
Organism: Rickettsia rickettsii str. Hlp#2
27 reactions and 23 genes.
The model assigns no subsystems; reactions are grouped by the KEGG pathway of their KEGG reaction, so a group may be only a fragment of its pathway. Arrows are two-way because the pipeline did not curate directions.

1. ATP:D-ribose-5-phosphate diphosphotransferase (MNXR55861_i), EC 2.7.6.1
   H(+) + AMP + 5-phosphoribosyl diphosphate ⇌ ATP + D-ribose 5-phosphate  (intracellular)
   Genes: RPK_00690
   KEGG R01049

2. 1-(5-Phosphoribosyl)-5-amino-4-carboxyimidazole:L-aspartate ligase (ADP-forming) (MNXR4425_i), EC 6.3.2.6
   H(+) + (2S)-2-[5-amino-1-(5-O-phosphonato-beta-D-ribosyl)imidazole-4-carboxamido]succinate + ADP + phosphate ⇌ ATP + L-aspartate(1-) + 5-amino-1-(5-phosphonato-D-ribosyl)imidazole-4-carboxylate  (intracellular)
   Genes: RPK_01630
   KEGG R04591

3. ATP:ADP phosphatransferase (MNXR883_i), EC 2.4.2.12, 2.7.4.6, 3.6.4.10
   ATP + ADP ⇌ ATP + ADP  (intracellular)
   Genes: RPK_00475
   KEGG R00124

4. 2'-Deoxyadenosine 5'-diphosphate:oxidized-thioredoxin 2'-oxidoreductase (MNXR55886_i), EC 1.17.4.1
   thioredoxin + ADP ⇌ thioredoxin disulfide + H2O + dADP  (intracellular)
   Genes: RPK_02825 or RPK_02830
   KEGG R02017

5. ATP:dADP phosphotransferase (MNXR55765_i), EC 2.7.4.6
   ATP + dADP ⇌ dATP + ADP  (intracellular)
   Genes: RPK_00475
   KEGG R01137

6. Deoxyadenosine 5'-triphosphate:DNA deoxynucleotidyltransferase (DNA-directed) (MNXR14582_i), EC 2.7.7.7
   diphosphate(3-) + DNA ⇌ dATP + DNA  (intracellular)
   Genes: RPK_01170 or RPK_01325 or RPK_03215 or RPK_06145 or RPK_06560 or RPK_06605 or RPK_07280 or RPK_07365
   KEGG R00375

7. dATP:pyruvate 2-O-phosphotransferase (MNXR59224_i), EC 2.7.1.40
   pyruvate + dATP ⇌ H(+) + dADP + phosphoenolpyruvate  (intracellular)
   Genes: RPK_00475
   KEGG R01138

8. ATP:dAMP phosphotransferase (MNXR55198_i), EC 2.7.4.11, 2.7.4.3
   dADP + ADP ⇌ ATP + dAMP  (intracellular)
   Genes: RPK_05435
   KEGG R01547

9. ATP:pyruvate 2-O-phosphotransferase (MNXR4545_i), EC 2.7.1.40
   pyruvate + ATP ⇌ H(+) + ADP + phosphoenolpyruvate  (intracellular)
   Genes: RPK_00475
   KEGG R00200

10. GTP:pyruvate 2-O-phosphotransferase (MNXR59149_i), EC 2.7.1.40
   H(+) + pyruvate + GTP ⇌ H(+) + GDP(2-) + phosphoenolpyruvate  (intracellular)
   Genes: RPK_00475
   KEGG R00430

11. 2'-Deoxyguanosine 5'-diphosphate:oxidized-thioredoxin 2'-oxidoreductase (MNXR55888_i), EC 1.17.4.1
   thioredoxin + GDP(2-) ⇌ thioredoxin disulfide + H2O + dGDP  (intracellular)
   Genes: RPK_02825 or RPK_02830
   KEGG R02019

12. ATP:dGMP phosphotransferase (MNXR55214_i), EC 2.7.4.12, 2.7.4.8
   dGDP + ADP ⇌ ATP + dGMP(2-)  (intracellular)
   Genes: RPK_06505
   KEGG R02090

13. ATP:dGDP phosphotransferase (MNXR55762_i), EC 2.7.4.6
   H(+) + ATP + dGDP ⇌ dGTP(3-) + ADP  (intracellular)
   Genes: RPK_00475
   KEGG R01857

14. Deoxyguanosine 5'-triphosphate:DNA deoxynucleotidyltransferase (DNA-directed) (MNXR14583_i), EC 2.7.7.7
   diphosphate(3-) + DNA ⇌ dGTP(3-) + DNA  (intracellular)
   Genes: RPK_01170 or RPK_01325 or RPK_03215 or RPK_06145 or RPK_06560 or RPK_06605 or RPK_07280 or RPK_07365
   KEGG R00376

15. dGTP triphosphohydrolase (MNXR3905_i), EC 3.1.5.1
   H2O + dGTP(3-) ⇌ H(+) + triphosphate(4-) + 2'-deoxyguanosine  (intracellular)
   Genes: RPK_00530
   KEGG R01856

16. dGTP:pyruvate 2-O-phosphotransferase (MNXR59293_i), EC 2.7.1.40
   pyruvate + dGTP(3-) ⇌ H(+) + dGDP + phosphoenolpyruvate  (intracellular)
   Genes: RPK_00475
   KEGG R01858

17. ATP:GMP phosphotransferase (MNXR55568_i), EC 2.7.4.8
   H(+) + GMP(3-) + ATP ⇌ GDP(2-) + ADP  (intracellular)
   Genes: RPK_06505
   KEGG R00332

18. polyribonucleotide:phosphate guanylyltransferase (MNXR59154_i), EC 2.7.7.8
   A 3'-phosphopolynucleotide + phosphate ⇌ GDP(2-) + A 3'-phosphopolynucleotide  (intracellular)
   Genes: RPK_02760
   KEGG R00439

19. polyribonucleotide:phosphate adenylyltransferase (MNXR59152_i), EC 2.7.7.8
   A 3'-phosphopolynucleotide + phosphate ⇌ A 3'-phosphopolynucleotide + ADP  (intracellular)
   Genes: RPK_02760
   KEGG R00437

20. ATP:polynucleotide adenylyltransferase (MNXR59150_i), EC 2.7.7.19, 2.7.7.48, 2.7.7.6
   ATP + A 3'-phosphopolynucleotide ⇌ diphosphate(3-) + A 3'-phosphopolynucleotide  (intracellular)
   Genes: RPK_00995 or RPK_01000 or RPK_04835 or RPK_05420
   KEGG R00435

21. GTP:RNA guanylyltransferase (DNA-directed) (MNXR59156_i), EC 2.7.7.48, 2.7.7.6
   A 3'-phosphopolynucleotide + GTP ⇌ diphosphate(3-) + A 3'-phosphopolynucleotide  (intracellular)
   Genes: RPK_00995 or RPK_01000 or RPK_04835 or RPK_05420
   KEGG R00441

22. ATP:GDP phosphotransferase (MNXR55757_i), EC 2.7.4.6, 2.7.4.8
   H(+) + GTP + ADP ⇌ ATP + GDP(2-)  (intracellular)
   Genes: RPK_00475
   KEGG R00330

23. ATP:AMP phosphotransferase (MNXR479_i), EC 2.7.4.3
   AMP + ATP ⇌ 2 ADP  (intracellular)
   Genes: RPK_05435
   KEGG R00127

24. ATP:IDP phosphotransferase (MNXR55766_i), EC 2.7.4.6
   H(+) + ATP + IDP ⇌ ITP(3-) + ADP  (intracellular)
   Genes: RPK_00475
   KEGG R00722

25. guanosine 3'-diphosphate 5'-triphosphate 5'-phosphohydrolase (MNXR55609_i), EC 3.6.1.11, 3.6.1.40
   2 H(+) + guanosine 3',5'-bis(diphosphate) + phosphate ⇌ H(+) + guanosine 3'-diphosphate 5'-triphosphate + H2O  (intracellular)
   Genes: RPK_04240
   KEGG R03409

26. ATP:dIDP phosphotransferase (MNXR55758_i), EC 2.7.4.6
   dIDP + ATP ⇌ dITP + ADP  (intracellular)
   Genes: RPK_00475
   KEGG R03530

27. ATP:adenylylsulfate 3'-phosphotransferase (MNXR513_i), EC 2.7.1.25
   H(+) + 3'-phosphoadenosine-5'-phosphosulfate + ADP ⇌ adenosine 5'-phosphosulfate + ATP  (intracellular)
   Genes: RPK_04195
   KEGG R00509

Genes: RPK_00690, RPK_02825, RPK_02830, RPK_01630, RPK_02760, RPK_00995, RPK_01000, RPK_04835, RPK_05420, RPK_01170, RPK_01325, RPK_03215, RPK_06145, RPK_06560, RPK_06605, RPK_07280, RPK_07365, RPK_00475, RPK_05435, RPK_06505, RPK_04240, RPK_00530, RPK_04195